Fructose and mannose metabolism in Centipeda periodontii DSM 2778
Subsystem of 888060.3 (emmamglass/ProbioticsAndWomensHealth), a genome-scale metabolic model of Centipeda periodontii DSM 2778. It holds 20 reactions and 46 genes.
The model file names no subsystems; reactions are grouped by the subsystem or pathway that their identifiers have in BiGG, VMH, KEGG or MetaCyc, so a group may be only a fragment of its pathway.
Gene identifiers with a prefix, such as lcb:LCABL_29380, appear to be sequence matches in KEGG and can belong to other species.

1. Protein-N(pai)-phosphohistidine:sugar N(pai)-phosphotransferase, EC 2.7.1.69
   beta-D-Mannose + Protein N-pros-phosphohistidine <-> D-mannose-6-phosphate + Protein histidine  (cytosol)
   Genes: lcb:LCABL_29380 or arf:AR1Y2_3008 or egv:EGCR1_03205 or selo:AXE86_03535 or selo:AXE86_03525 or selo:AXE86_03530 or selo:AXE86_03495 or selo:AXE86_06920

2. ATP:D-mannose 6-phosphotransferase, EC 2.7.1.1, 2.7.1.7
   D-Mannose + ATP <-> ADP + H+ + D-mannose-6-phosphate  (cytosol)
   Genes: selt:BCS37_02465 or selt:BCS37_09445

3. D-Mannose 6-phosphate 1,6-phosphomutase, EC 5.4.2.8
   D-Mannose1-phosphate <-> D-mannose-6-phosphate  (cytosol)
   Genes: selt:BCS37_02525 or bbag:E1O_12680 or lmf:LMOf2365_1901

4. D-mannose-6-phosphate aldose-ketose-isomerase, EC 5.3.1.8
   D-mannose-6-phosphate <-> 6-O-phosphonato-beta-D-fructofuranose  (cytosol)
   Genes: srm:SRM_01482 or selt:BCS37_04055

5. ATP:D-fructose 6-phosphotransferase, EC 2.7.1.1, 2.7.1.4
   ATP + D-Fructose <-> ADP + H+ + 6-O-phosphonato-beta-D-fructofuranose  (cytosol)
   Genes: selt:BCS37_02465 or selt:BCS37_09445

6. Diphosphate:Beta-D-Fructose-6-Phosphate 1-Phosphotransferase, EC 2.7.1.90
   PPi + 6-O-phosphonato-beta-D-fructofuranose <-> 1,6-di-O-phosphonato-beta-D-fructofuranose + Phosphate + H+  (cytosol)
   Genes: selt:BCS37_03665

7. D-Mannitol-1-Phosphate:Nad+ 5-Oxidoreductase, EC 1.1.1.140
   NAD + D-mannitol-1-phosphate <-> NADH + H+ + 6-O-phosphonato-beta-D-fructofuranose  (cytosol)
   Genes: selt:BCS37_07485

8. Protein-N(pai)-phosphohistidine:sugar N(pai)-phosphotransferase, EC 2.7.1.69
   D-Mannitol + Protein N-pros-phosphohistidine <-> 1-O-phosphonato-D-mannitol + Protein histidine  (cytosol)
   Genes: selt:BCS37_07490 or dat:HRM2_08670

9. Protein-N(pai)-phosphohistidine:sugar N(pai)-phosphotransferase, EC 2.7.1.69
   Sorbitol + Protein N-pros-phosphohistidine <-> D-mannitol-1-phosphate + Protein histidine  (cytosol)
   Genes: selt:BCS37_08260 or selo:AXE86_07070 or selt:BCS37_03625 or selt:BCS37_11140 or selt:BCS37_11135 or selt:BCS37_08250 or selt:BCS37_09735 or selt:BCS37_08255

10. D-sorbitol-6-phosphate:NAD 2-oxidoreductase, EC 1.1.1.140
   NAD + D-mannitol-1-phosphate <-> NADH + H+ + D-fructose-6-phosphate  (cytosol)
   Genes: sele:ADJ74_01165

11. Protein-N(pai)-phosphohistidine:sugar N(pai)-phosphotransferase, EC 2.7.1.69
   D-Fructose + Protein N-pros-phosphohistidine <-> D-fructose-1-phosphate + Protein histidine  (cytosol)
   Genes: selt:BCS37_10155

12. D-Fructose 1-phosphate D-glyceraldehyde-3-phosphate-lyase, EC 4.1.2.13
   D-fructose-1-phosphate <-> D-Glyceraldehyde + Glycerone-phosphate  (cytosol)
   Genes: lrh:LGG_02751 or selt:BCS37_05165 or selt:BCS37_00960

13. L-Fuculose-1-Phosphate Lactaldehyde-Lyase, EC 4.1.2.17
   L-Fuculose1-phosphate <-> L-Lactaldehyde + Glycerone-phosphate  (cytosol)
   Genes: arf:AR1Y2_3279

14. Fructose-1-Phosphate Kinase, EC 2.7.1.56
   ATP + D-fructose-1-phosphate <-> ADP + H+ + D-fructose-1,6-bisphosphate  (cytosol)
   Genes: selt:BCS37_10150

15. beta-D-Fructan fructohydrolase, EC 3.2.1.80
   Levan + H2O <-> D-Fructose  (cytosol)
   Genes: marf:CJ739_2575

16. D-Glucitol:NAD+ 2-oxidoreductase, EC 1.1.1.124, 1.1.1.138, 1.1.1.14
   NAD + Sorbitol <-> NADH + H+ + D-Fructose  (cytosol)
   Genes: selo:AXE86_06940 or selo:AXE86_02700 or selo:AXE86_07080

17. D-Allose-6-Phosphate Aldose-Ketose-Isomerase, EC 5.3.1.-
   D-Allose 6-phosphate <-> Allulose 6-phosphate  (cytosol)
   Genes: selt:BCS37_08000 or selt:BCS37_02870 or pcay:FRD00_24375

18. Mannose-1-Phosphate Guanylyltransferase, EC 2.7.7.13
   GTP + D-Mannose1-phosphate -> PPi + GDP-mannose  (cytosol)
   Genes: ssg:Selsp_0064 or ful:C4N20_04100 or csy:CENSYa_0853

19. GDP-D-mannose 4,6-dehydratase, EC 4.2.1.47
   GDP-mannose -> GDP-4-dehydro-D-rhamnose + H2O  (cytosol)
   Genes: sele:ADJ74_01375

20. GDP-L-fucose synthase, EC 1.1.1.271
   NADPH + H+ + GDP-4-dehydro-D-rhamnose <-> GDP-L-fucose + NADP  (cytosol)
   Genes: selo:AXE86_08930

Genes: sele:ADJ74_01375, lcb:LCABL_29380, arf:AR1Y2_3008, egv:EGCR1_03205, selo:AXE86_03535, selo:AXE86_03525, selo:AXE86_03530, selo:AXE86_03495, selo:AXE86_06920, selt:BCS37_02465, selt:BCS37_09445, selt:BCS37_07490, dat:HRM2_08670, selt:BCS37_03665, selt:BCS37_08260, selo:AXE86_07070, selt:BCS37_03625, selt:BCS37_11140, selt:BCS37_11135, selt:BCS37_08250, selt:BCS37_09735, selt:BCS37_08255, selt:BCS37_02525, bbag:E1O_12680, lmf:LMOf2365_1901, lrh:LGG_02751, selt:BCS37_05165, selt:BCS37_00960, marf:CJ739_2575, selt:BCS37_08000, selt:BCS37_02870, pcay:FRD00_24375, selo:AXE86_06940, selo:AXE86_02700, selo:AXE86_07080, ssg:Selsp_0064, ful:C4N20_04100, csy:CENSYa_0853, srm:SRM_01482, selt:BCS37_04055, arf:AR1Y2_3279, selt:BCS37_10150, selt:BCS37_10155, selo:AXE86_08930, selt:BCS37_07485, sele:ADJ74_01165